Metabolic pathways - Bradyrhizobium xenonodulans (part 4 of 7)
KEGG pathway bxn01100
Organism: Bradyrhizobium xenonodulans (Prokaryotes > Bacteria > Alphaproteobacteria > Bradyrhizobium)
Projected from a reference pathway through KEGG orthologs, so not all of it need apply to this organism.
Only part of this genome's gene assignments is listed here.

## C5 isoprenoid biosynthesis, non-mevalonate pathway (module M00096, partly present)
Step 1: D-Glyceraldehyde 3-phosphate + Pyruvate <=> 1-Deoxy-D-xylulose 5-phosphate. Pyruvate + D-Glyceraldehyde 3-phosphate <=> 1-Deoxy-D-xylulose 5-phosphate + CO2 (R05636, EC 2.2.1.7). Catalysed by 1-deoxy-D-xylulose-5-phosphate synthase: dxs (I3J27_09575).
Step 2: 1-Deoxy-D-xylulose 5-phosphate <=> 2-C-Methyl-D-erythritol 4-phosphate. 2-C-Methyl-D-erythritol 4-phosphate + NADP+ <=> 1-Deoxy-D-xylulose 5-phosphate + NADPH + H+ (R05688, EC 1.1.1.267). Catalysed by 1-deoxy-D-xylulose-5-phosphate reductoisomerase: dxr (I3J27_20595).
Step 3: 2-C-Methyl-D-erythritol 4-phosphate <=> 4-(Cytidine 5'-diphospho)-2-C-methyl-D-erythritol. Reaction R05633.
Step 4: 4-(Cytidine 5'-diphospho)-2-C-methyl-D-erythritol <=> 2-Phospho-4-(cytidine 5'-diphospho)-2-C-methyl-D-erythritol. Reaction R05634.
Step 5: 2-Phospho-4-(cytidine 5'-diphospho)-2-C-methyl-D-erythritol <=> 2-C-Methyl-D-erythritol 2,4-cyclodiphosphate. Reaction R05637.
Step 6: 2-C-Methyl-D-erythritol 2,4-cyclodiphosphate <=> 1-Hydroxy-2-methyl-2-butenyl 4-diphosphate. 2-C-Methyl-D-erythritol 2,4-cyclodiphosphate + 2 Reduced ferredoxin <=> 1-Hydroxy-2-methyl-2-butenyl 4-diphosphate + H2O + 2 Oxidized ferredoxin (R08689, EC 1.17.7.1). Catalysed by (E)-4-hydroxy-3-methylbut-2-enyl-diphosphate synthase: ispG (I3J27_38325). Alternatively: 1-Hydroxy-2-methyl-2-butenyl 4-diphosphate + H2O + Oxidized flavodoxin <=> 2-C-Methyl-D-erythritol 2,4-cyclodiphosphate + Reduced flavodoxin (R10859, EC 1.17.7.3). Catalysed by (E)-4-hydroxy-3-methylbut-2-enyl-diphosphate synthase: ispG.
Step 7: 1-Hydroxy-2-methyl-2-butenyl 4-diphosphate <=> Isopentenyl diphosphate. 1-Hydroxy-2-methyl-2-butenyl 4-diphosphate + 2 Reduced ferredoxin + 2 H+ <=> Isopentenyl diphosphate + 2 Oxidized ferredoxin + H2O (R05884, EC 1.17.7.4). Catalysed by 4-hydroxy-3-methylbut-2-en-1-yl diphosphate reductase: ispH (I3J27_04280), ispH (I3J27_11395).
Step 8: Isopentenyl diphosphate <=> Dimethylallyl diphosphate. Reaction R01123.

## Siroheme biosynthesis, glutamyl-tRNA => siroheme (module M00846, partly present)
Step 1: L-Glutamyl-tRNA(Glu) <=> (S)-4-Amino-5-oxopentanoate. Reaction R04109.
Step 2: (S)-4-Amino-5-oxopentanoate <=> 5-Aminolevulinate. Reaction R02272.
Step 3: 5-Aminolevulinate <=> Porphobilinogen. Reaction R00036 (hemB), as in step 4 of module M00121.
Step 4: Porphobilinogen <=> Hydroxymethylbilane. Reaction R00084 (hemC), as in step 5 of module M00121.
Step 5: Hydroxymethylbilane <=> Uroporphyrinogen III. Reaction R03165.
Step 6: Uroporphyrinogen III <=> Precorrin 2. Reaction R03194 (cysG, cobA), as in step 1 of module M00925.
Step 7: Precorrin 2 <=> Sirohydrochlorin. Precorrin 2 + NAD+ <=> Sirohydrochlorin + NADH + H+ (R03947, EC 1.3.1.76). Catalysed by uroporphyrin-III C-methyltransferase / precorrin-2 dehydrogenase / sirohydrochlorin ferrochelatase: cysG.
Step 8: Sirohydrochlorin <=> Siroheme. Siroheme + 2 H+ <=> Fe2+ + Sirohydrochlorin (R02864, EC 4.99.1.4). Catalysed by uroporphyrin-III C-methyltransferase / precorrin-2 dehydrogenase / sirohydrochlorin ferrochelatase: cysG.

## Ornithine-ammonia cycle (module M00978, partly present)
Step 1: Ammonia <=> L-Glutamine. ATP + L-Glutamate + Ammonia <=> ADP + Orthophosphate + L-Glutamine (R00253, EC 6.3.1.2). Catalysed by glutamine synthetase: I3J27_17045, glnA (I3J27_21085), I3J27_37605.
Step 2: L-Glutamine <=> Carbamoyl phosphate. 2 ATP + L-Glutamine + HCO3- + H2O <=> 2 ADP + Orthophosphate + L-Glutamate + Carbamoyl phosphate (R00575, EC 6.3.5.5). Catalysed by carbamoyl-phosphate synthase large subunit: carB (I3J27_06095); carbamoyl-phosphate synthase small subunit: carA (I3J27_06125).
Step 3: Carbamoyl phosphate <=> L-Citrulline. Reaction R01398 (argF), as in step 1 of module M00844.
Step 4: L-Citrulline <=> N-(L-Arginino)succinate. Reaction R01954 (argG), as in step 2 of module M00844.
Step 5: N-(L-Arginino)succinate <=> L-Arginine. Reaction R01086 (argH), as in step 3 of module M00844.
Step 6: L-Arginine <=> CO2 + Ammonia. Reaction R13308.

## Methylcitrate cycle (module M00982, partly present)
Step 1: Oxaloacetate + Propanoyl-CoA <=> 2-Methylcitrate. Reaction R00931.
Step 2: 2-Methylcitrate <=> 2-Methyl-trans-aconitate. Reaction R11263.
Step 3: 2-Methyl-trans-aconitate <=> (Z)-But-2-ene-1,2,3-tricarboxylate. Reaction R11264.
Step 4: (Z)-But-2-ene-1,2,3-tricarboxylate <=> (2S,3R)-3-Hydroxybutane-1,2,3-tricarboxylate. (2S,3R)-3-Hydroxybutane-1,2,3-tricarboxylate <=> (Z)-But-2-ene-1,2,3-tricarboxylate + H2O (R04425, EC 4.2.1.99). Catalysed by aconitate hydratase A / 2-methylisocitrate dehydratase: acnA.
Step 5: (2S,3R)-3-Hydroxybutane-1,2,3-tricarboxylate <=> Succinate. (2S,3R)-3-Hydroxybutane-1,2,3-tricarboxylate <=> Pyruvate + Succinate (R00409, EC 4.1.3.30). Catalysed by isocitrate/methylisocitrate lyase: I3J27_08400.
Step 6: Succinate <=> Fumarate. Reaction R02164 (sdhA, I3J27_01640, sdhC, sdhD), as in step 8 of module M00009.
Step 7: Fumarate <=> (S)-Malate. Reaction R01082 (fumC), as in step 9 of module M00009.
Step 8: (S)-Malate <=> Oxaloacetate. Reaction R00342 (mdh), as in step 10 of module M00009.

## Deoxyribonucleotide biosynthesis, ADP/GDP/CDP/UDP => dATP/dGTP/dCTP/dUTP (module M00053, partly present)
Step 1: ADP <=> dADP. Reaction R02017.
Step 2: dADP <=> dATP. ATP + dADP <=> ADP + dATP (R01137, EC 2.7.4.6). Catalysed by nucleoside-diphosphate kinase: ndk.
Step 3: New starting compound: GDP <=> dGDP. Reaction R02019.
Step 4: dGDP <=> dGTP. ATP + dGDP <=> ADP + dGTP (R01857, EC 2.7.4.6). Catalysed by nucleoside-diphosphate kinase: ndk.
Step 5: New starting compound: CDP <=> dCDP. Reaction R02024.
Step 6: dCDP <=> dCTP. ATP + dCDP <=> ADP + dCTP (R02326, EC 2.7.4.6). Catalysed by nucleoside-diphosphate kinase: ndk.
Step 7: New starting compound: UDP <=> dUDP. Reaction R02018.
Step 8: dUDP <=> dUTP. ATP + dUDP <=> ADP + dUTP (R02331, EC 2.7.4.6). Catalysed by nucleoside-diphosphate kinase: ndk.

## Ketone body biosynthesis, acetyl-CoA => acetoacetate/3-hydroxybutyrate/acetone (module M00088, partly present)
Step 1: Acetyl-CoA <=> Acetoacetyl-CoA. Reaction R00238 (I3J27_02705, I3J27_03645, I3J27_04865, I3J27_05975, I3J27_08265, I3J27_10995, I3J27_15660, I3J27_15800, I3J27_22870, I3J27_26880, I3J27_32375, I3J27_32400, I3J27_33770, I3J27_35935), as in step 28 of module M00087.
Step 2: Acetoacetyl-CoA + Acetyl-CoA <=> (S)-3-Hydroxy-3-methylglutaryl-CoA. Reaction R01978.
Step 3: (S)-3-Hydroxy-3-methylglutaryl-CoA <=> Acetoacetate + Acetyl-CoA. Reaction R01360 (I3J27_12130, I3J27_18480), as in step 8 of module M00036.
Step 4: Acetoacetate <=> (R)-3-Hydroxybutanoate. (R)-3-Hydroxybutanoate + NAD+ <=> Acetoacetate + NADH + H+ (R01361, EC 1.1.1.30). Catalysed by 3-hydroxybutyrate dehydrogenase: I3J27_10225, I3J27_33610, I3J27_35520.
Step 5: From the product of step 3: Acetoacetate <=> Acetone. Acetoacetate <=> Acetone + CO2 (R01366, EC 4.1.1.4). Catalysed by acetoacetate decarboxylase: I3J27_15780.

## Molybdenum cofactor biosynthesis, GTP => molybdenum cofactor (module M00880, partly present)
Step 1: GTP <=> (8S)-3',8-Cyclo-7,8-dihydroguanosine 5'-triphosphate. GTP + S-Adenosyl-L-methionine + Reduced acceptor <=> (8S)-3',8-Cyclo-7,8-dihydroguanosine 5'-triphosphate + 5'-Deoxyadenosine + L-Methionine + Acceptor (R09394, EC 4.1.99.22). Catalysed by GTP 3',8-cyclase: moaA (I3J27_14790).
Step 2: (8S)-3',8-Cyclo-7,8-dihydroguanosine 5'-triphosphate <=> Precursor Z. (8S)-3',8-Cyclo-7,8-dihydroguanosine 5'-triphosphate + H2O <=> Precursor Z + Diphosphate (R11372, EC 4.6.1.17). Catalysed by cyclic pyranopterin monophosphate synthase: moaC (I3J27_20410).
Step 3: Precursor Z <=> Molybdopterin. Precursor Z + 2 Thiocarboxy-[sulfur-carrier protein] <=> Molybdopterin + 2 Sulfur-carrier protein (R09395, EC 2.8.1.12). Catalysed by molybdopterin synthase catalytic subunit: I3J27_30690.
Step 4: Molybdopterin <=> Adenylated molybdopterin. ATP + Molybdopterin <=> Diphosphate + Adenylated molybdopterin (R09726, EC 2.7.7.75). Catalysed by molybdopterin adenylyltransferase: moaB (I3J27_08775).
Step 5: Adenylated molybdopterin <=> Molybdoenzyme molybdenum cofactor. Reaction R09735.

## Pyrimidine deoxyribonucleotide biosynthesis, UDP => dTTP (module M00938, partly present)
Step 1: UDP <=> dUDP. Reaction R02018.
Step 2: dUDP <=> dUTP. Reaction R02331 (ndk), as in step 8 of module M00053.
Step 3: dUTP <=> dUMP. dUTP + H2O <=> dUMP + Diphosphate (R02100, EC 3.6.1.23). Catalysed by dUTP diphosphatase: dut (I3J27_00355).
Step 4: dUMP <=> dTMP. Reaction R02101 or R06613.
Step 5: dTMP <=> dTDP. ATP + dTMP <=> ADP + dTDP (R02094, EC 2.7.4.9). Catalysed by dTMP kinase: tmk (I3J27_19075).
Step 6: dTDP <=> dTTP. ATP + dTDP <=> ADP + dTTP (R02093, EC 2.7.4.6). Catalysed by nucleoside-diphosphate kinase: ndk.

## Guanine ribonucleotide degradation, GMP => Urate (module M00959, partly present)
Step 1: GMP <=> Guanosine. GMP + H2O <=> Guanosine + Orthophosphate (R01227, EC 3.1.3.5). Catalysed by 5'/3'-nucleotidase: surE.
Step 2: Guanosine <=> Guanine. Guanosine + Orthophosphate <=> Guanine + alpha-D-Ribose 1-phosphate (R02147, EC 2.4.2.1). Catalysed by purine-nucleoside/S-methyl-5'-thioadenosine phosphorylase / adenosine deaminase: pgeF.
Step 3: Guanine <=> Xanthine. Guanine + H2O <=> Xanthine + Ammonia (R01676, EC 3.5.4.3). Catalysed by guanine deaminase: guaD (I3J27_15455).
Step 4: Xanthine <=> Urate. Reaction R02103 (I3J27_06935, I3J27_08150, paoA), as in step 7 of module M00958.

## CDP-Abe biosynthesis, Glc-1P => CDP-Abe (module M01030, partly present)
Step 1: D-Glucose 1-phosphate <=> CDP-glucose. CTP + D-Glucose 1-phosphate <=> Diphosphate + CDP-glucose (R00956, EC 2.7.7.33). Catalysed by glucose-1-phosphate cytidylyltransferase: rfbF (I3J27_25990).
Step 2: CDP-glucose <=> CDP-4-dehydro-6-deoxy-D-glucose. CDP-glucose <=> CDP-4-dehydro-6-deoxy-D-glucose + H2O (R02426, EC 4.2.1.45). Catalysed by CDP-glucose 4,6-dehydratase: rfbG (I3J27_25985).
Step 3: CDP-4-dehydro-6-deoxy-D-glucose <=> CDP-4-dehydro-3,6-dideoxy-D-glucose. CDP-4-dehydro-3,6-dideoxy-D-glucose + NAD+ + H2O <=> CDP-4-dehydro-6-deoxy-D-glucose + NADH + H+ (R03391, EC 1.17.1.1). Catalysed by CDP-4-dehydro-6-deoxyglucose reductase, E1: rfbH (I3J27_25980). Alternatively: CDP-4-dehydro-3,6-dideoxy-D-glucose + NADP+ + H2O <=> CDP-4-dehydro-6-deoxy-D-glucose + NADPH + H+ (R03392, EC 1.17.1.1). Catalysed by CDP-4-dehydro-6-deoxyglucose reductase, E1: rfbH.
Step 4: CDP-4-dehydro-3,6-dideoxy-D-glucose <=> CDP-abequose. Reaction R08711.

## GDP-D-Rha4N biosynthesis, Fru-6P => GDP-D-Rha4N (module M01006, partly present)
Step 1: D-Fructose 6-phosphate <=> D-Mannose 6-phosphate. Reaction R00772 (I3J27_25585), as in step 1 of module M01000.
Step 2: D-Mannose 6-phosphate <=> D-Mannose 1-phosphate. Reaction R01818.
Step 3: D-Mannose 1-phosphate <=> GDP-mannose. Reaction R00885 (I3J27_25585), as in step 3 of module M01000.
Step 4: GDP-mannose <=> GDP-4-dehydro-6-deoxy-D-mannose. GDP-mannose <=> GDP-4-dehydro-6-deoxy-D-mannose + H2O (R00888, EC 4.2.1.47). Catalysed by GDPmannose 4,6-dehydratase: gmd (I3J27_08015), gmd (I3J27_23410).
Step 5: GDP-4-dehydro-6-deoxy-D-mannose <=> GDP-4-amino-4,6-dideoxy-alpha-D-mannose. GDP-4-amino-4,6-dideoxy-alpha-D-mannose + 2-Oxoglutarate <=> GDP-4-dehydro-6-deoxy-D-mannose + L-Glutamate (R10460, EC 2.6.1.102). Catalysed by perosamine synthetase: I3J27_26015.

## GABA (gamma-Aminobutyrate) shunt (module M00027, partly present)
Step 1: L-Glutamate <=> 4-Aminobutanoate. Reaction R00261.
Step 2: 4-Aminobutanoate <=> Succinate semialdehyde. 4-Aminobutanoate + Pyruvate <=> Succinate semialdehyde + L-Alanine (R10178, EC 2.6.1.96). Catalysed by 4-aminobutyrate---pyruvate transaminase: I3J27_16800.
Step 3: Succinate semialdehyde <=> Succinate. Succinate semialdehyde + NAD+ + H2O <=> Succinate + NADH + H+ (R00713, EC 1.2.1.16). Catalysed by succinate-semialdehyde dehydrogenase / glutarate-semialdehyde dehydrogenase: I3J27_00100, I3J27_03190, I3J27_12885, I3J27_14475. Alternatively: Succinate semialdehyde + NADP+ + H2O <=> Succinate + NADPH + H+ (R00714, EC 1.2.1.16, 1.2.1.79). Catalysed by succinate-semialdehyde dehydrogenase / glutarate-semialdehyde dehydrogenase: I3J27_00100, I3J27_03190, I3J27_12885, I3J27_14475.

## Pyrimidine ribonucleotide biosynthesis, UMP => UDP/UTP,CDP/CTP (module M00052, partly present)
Step 1: UMP <=> UDP. ATP + UMP <=> ADP + UDP (R00158, EC 2.7.4.22). Catalysed by uridylate kinase: pyrH (I3J27_20615).
Step 2: UDP <=> UTP. ATP + UDP <=> ADP + UTP (R00156, EC 2.7.4.6). Catalysed by nucleoside-diphosphate kinase: ndk.
Step 3: UTP <=> CTP. Reaction R00571 or R00573.
Step 4: CTP <=> CDP. ATP + CDP <=> ADP + CTP (R00570, EC 2.7.4.6). Catalysed by nucleoside-diphosphate kinase: ndk.

## ADP-LDmanHep biosynthesis, sedoheptulose-7P => ADP-LDmanHep (module M00064, partly present)
Step 1: Sedoheptulose 7-phosphate <=> D-glycero-beta-D-manno-Heptose 7-phosphate. Reaction R05645.
Step 2: D-glycero-beta-D-manno-Heptose 7-phosphate <=> D-glycero-beta-D-manno-Heptose 1,7-bisphosphate. ATP + D-glycero-beta-D-manno-Heptose 7-phosphate <=> ADP + D-glycero-beta-D-manno-Heptose 1,7-bisphosphate (R05646, EC 2.7.1.167). Catalysed by D-beta-D-heptose 7-phosphate kinase / D-beta-D-heptose 1-phosphate adenosyltransferase: rfaE1 (I3J27_25625).
Step 3: D-glycero-beta-D-manno-Heptose 1,7-bisphosphate <=> D-glycero-beta-D-manno-Heptose 1-phosphate. Reaction R05647.
Step 4: D-glycero-beta-D-manno-Heptose 1-phosphate <=> ADP-D-glycero-beta-D-manno-heptose. ATP + D-glycero-beta-D-manno-Heptose 1-phosphate <=> Diphosphate + ADP-D-glycero-beta-D-manno-heptose (R05644, EC 2.7.7.70). Catalysed by D-beta-D-heptose 7-phosphate kinase / D-beta-D-heptose 1-phosphate adenosyltransferase: rfaE1.
Step 5: ADP-D-glycero-beta-D-manno-heptose <=> ADP-L-glycero-beta-D-manno-heptose (R05176, EC 5.1.3.20). Catalysed by ADP-L-glycero-D-manno-heptose 6-epimerase: rfaD (I3J27_25630).

## C1-unit interconversion, prokaryotes (module M00140, partly present)
Step 1: Tetrahydrofolate <=> 5,10-Methylenetetrahydrofolate. Reaction R00945 (I3J27_21710), as in step 6 of module M00532.
Step 2: 5,10-Methylenetetrahydrofolate <=> 5,10-Methenyltetrahydrofolate. 5,10-Methylenetetrahydrofolate + NADP+ <=> 5,10-Methenyltetrahydrofolate + NADPH (R01220, EC 1.5.1.5). Catalysed by methylenetetrahydrofolate dehydrogenase (NADP+) / methenyltetrahydrofolate cyclohydrolase: folD (I3J27_01450).
Step 3: 5,10-Methenyltetrahydrofolate <=> 10-Formyltetrahydrofolate. 5,10-Methenyltetrahydrofolate + H2O <=> 10-Formyltetrahydrofolate + H+ (R01655, EC 3.5.4.9). Catalysed by methylenetetrahydrofolate dehydrogenase (NADP+) / methenyltetrahydrofolate cyclohydrolase: folD.
Step 4: 10-Formyltetrahydrofolate <=> Tetrahydrofolate. Reaction R00943.

## Catechol ortho-cleavage, catechol => 3-oxoadipate (module M00568, partly present)
Step 1: Catechol <=> cis,cis-Muconate. Catechol + Oxygen <=> cis,cis-Muconate (R00817, EC 1.13.11.1). Catalysed by catechol 1,2-dioxygenase: I3J27_38375.
Step 2: cis,cis-Muconate <=> (S)-5-Oxo-2,5-dihydrofuran-2-acetate (R06989, EC 5.5.1.1). Catalysed by muconate cycloisomerase: I3J27_32585, I3J27_37075.
Step 3: (S)-5-Oxo-2,5-dihydrofuran-2-acetate <=> 2-Oxo-2,3-dihydrofuran-5-acetate. Reaction R06990.
Step 4: 2-Oxo-2,3-dihydrofuran-5-acetate <=> 3-Oxoadipate. 2-Oxo-2,3-dihydrofuran-5-acetate + H2O <=> 3-Oxoadipate (R02991, EC 3.1.1.24). Catalysed by 3-oxoadipate enol-lactonase: I3J27_04750, I3J27_19240, pcaD (I3J27_24420), I3J27_26395.

## dTDP-L-Rha biosynthesis, Glc-1P => dTDP-L-Rha (module M00793, partly present)
Step 1: D-Glucose 1-phosphate <=> dTDP-glucose. dTTP + D-Glucose 1-phosphate <=> Diphosphate + dTDP-glucose (R02328, EC 2.7.7.24). Catalysed by glucose-1-phosphate thymidylyltransferase: rfbA (I3J27_07605).
Step 2: dTDP-glucose <=> dTDP-4-oxo-6-deoxy-D-glucose. dTDP-glucose <=> dTDP-4-oxo-6-deoxy-D-glucose + H2O (R06513, EC 4.2.1.46). Catalysed by dTDP-glucose 4,6-dehydratase: rfbB (I3J27_07600).
Step 3: dTDP-4-oxo-6-deoxy-D-glucose <=> dTDP-4-dehydro-beta-L-rhamnose (R06514, EC 5.1.3.13). Catalysed by dTDP-4-dehydrorhamnose 3,5-epimerase: rfbC (I3J27_09140).
Step 4: dTDP-4-dehydro-beta-L-rhamnose <=> dTDP-L-rhamnose. Reaction R02777.

## Thiamine biosynthesis, archaea, AIR (+ NAD+) => TMP/TPP (module M00896, partly present)
Step 1: Glycine + NAD+ <=> ADP-5-ethyl-4-methylthiazole-2-carboxylate. Reaction R12026.
Step 2: ADP-5-ethyl-4-methylthiazole-2-carboxylate <=> 2-(2-Carboxy-4-methylthiazol-5-yl)ethyl phosphate. Reaction R10711.
Step 3: New starting compound: Aminoimidazole ribotide <=> 4-Amino-2-methyl-5-(phosphooxymethyl)pyrimidine. Aminoimidazole ribotide + S-Adenosyl-L-methionine <=> 4-Amino-2-methyl-5-(phosphooxymethyl)pyrimidine + 5'-Deoxyadenosine + L-Methionine + Formate + CO (R03472, EC 4.1.99.17). Catalysed by phosphomethylpyrimidine synthase: thiC (I3J27_28770).
Step 4: 4-Amino-2-methyl-5-(phosphooxymethyl)pyrimidine <=> 4-Amino-5-hydroxymethyl-2-methylpyrimidine diphosphate. ATP + 4-Amino-2-methyl-5-(phosphooxymethyl)pyrimidine <=> ADP + 4-Amino-5-hydroxymethyl-2-methylpyrimidine diphosphate (R04509, EC 2.7.4.7). Catalysed by hydroxymethylpyrimidine/phosphomethylpyrimidine kinase: thiD (I3J27_25495).
Step 5: 4-Amino-5-hydroxymethyl-2-methylpyrimidine diphosphate + 2-(2-Carboxy-4-methylthiazol-5-yl)ethyl phosphate <=> Thiamin monophosphate. Reaction R10712.
Step 6: Thiamin monophosphate <=> Thiamin diphosphate. ATP + Thiamin monophosphate <=> ADP + Thiamin diphosphate (R00617, EC 2.7.4.16). Catalysed by thiamine-monophosphate kinase: thiL (I3J27_21680).

## Serine biosynthesis, glycerate-3P => serine (module M00020, partly present)
Step 1: 3-Phospho-D-glycerate <=> 3-Phosphonooxypyruvate. 3-Phospho-D-glycerate + NAD+ <=> 3-Phosphonooxypyruvate + NADH + H+ (R01513, EC 1.1.1.95). Catalysed by D-3-phosphoglycerate dehydrogenase / 2-oxoglutarate reductase: I3J27_31255.
Step 2: 3-Phosphonooxypyruvate <=> O-Phospho-L-serine. Reaction R04173.
Step 3: O-Phospho-L-serine <=> L-Serine. O-Phospho-L-serine + H2O <=> L-Serine + Orthophosphate (R00582, EC 3.1.3.3). Catalysed by phosphoserine phosphatase: serB (I3J27_27995).

## C10-C20 isoprenoid biosynthesis, bacteria (module M00364, partly present)
Step 1: Dimethylallyl diphosphate + Isopentenyl diphosphate <=> Geranyl diphosphate. Dimethylallyl diphosphate + Isopentenyl diphosphate <=> Diphosphate + Geranyl diphosphate (R01658, EC 2.5.1.1). Catalysed by farnesyl diphosphate synthase: I3J27_38280.
Step 2: Geranyl diphosphate + Isopentenyl diphosphate <=> trans,trans-Farnesyl diphosphate. Geranyl diphosphate + Isopentenyl diphosphate <=> Diphosphate + trans,trans-Farnesyl diphosphate (R02003, EC 2.5.1.10). Catalysed by farnesyl diphosphate synthase: I3J27_38280.
Step 3: trans,trans-Farnesyl diphosphate + Isopentenyl diphosphate <=> Geranylgeranyl diphosphate. Reaction R02061.

## Methionine degradation (module M00035, partly present)
Step 1: L-Methionine <=> S-Adenosyl-L-methionine. Orthophosphate + Diphosphate + S-Adenosyl-L-methionine <=> ATP + L-Methionine + H2O (R00177, EC 2.5.1.6). Catalysed by S-adenosylmethionine synthetase: metK (I3J27_25715).
Step 2: S-Adenosyl-L-methionine <=> S-Adenosyl-L-homocysteine. Reaction R04858.
Step 3: S-Adenosyl-L-homocysteine <=> L-Homocysteine. S-Adenosyl-L-homocysteine + H2O <=> Adenosine + L-Homocysteine (R00192, EC 3.13.2.1). Catalysed by adenosylhomocysteinase: ahcY (I3J27_25710).
Step 4: L-Serine + L-Homocysteine <=> L-Cystathionine. Reaction R01290.

## GABA biosynthesis, eukaryotes, putrescine => GABA (module M00135, partly present)
Step 1: Putrescine <=> N-Acetylputrescine. Reaction R01156.
Step 2: N-Acetylputrescine <=> N4-Acetylaminobutanal. N-Acetylputrescine + H2O + Oxygen <=> N4-Acetylaminobutanal + Ammonia + Hydrogen peroxide (R04025, EC 1.4.3.4). Catalysed by monoamine oxidase: I3J27_05280.
Step 3: N4-Acetylaminobutanal <=> 4-Acetamidobutanoate. N4-Acetylaminobutanal + NAD+ + H2O <=> 4-Acetamidobutanoate + NADH + H+ (R05050, EC 1.2.1.3). Catalysed by aldehyde dehydrogenase (NAD+): I3J27_14920.
Step 4: 4-Acetamidobutanoate <=> 4-Aminobutanoate. Reaction R01987.

## CMP-KDO biosynthesis, ribulose-5P => CMP-KDO (module M00063, partly present)
Step 1: D-Ribulose 5-phosphate <=> D-Arabinose 5-phosphate. Reaction R01530.
Step 2: D-Arabinose 5-phosphate <=> 3-Deoxy-D-manno-octulosonate 8-phosphate. 3-Deoxy-D-manno-octulosonate 8-phosphate + Orthophosphate <=> Phosphoenolpyruvate + D-Arabinose 5-phosphate + H2O (R03254, EC 2.5.1.55). Catalysed by 2-dehydro-3-deoxyphosphooctonate aldolase (KDO 8-P synthase): kdsA (I3J27_20355).
Step 3: 3-Deoxy-D-manno-octulosonate 8-phosphate <=> 3-Deoxy-D-manno-octulosonate. Reaction R03350.
Step 4: 3-Deoxy-D-manno-octulosonate <=> CMP-3-deoxy-D-manno-octulosonate. CTP + 3-Deoxy-D-manno-octulosonate <=> Diphosphate + CMP-3-deoxy-D-manno-octulosonate (R03351, EC 2.7.7.38). Catalysed by 3-deoxy-manno-octulosonate cytidylyltransferase (CMP-KDO synthetase): I3J27_35855.

## UDP-MurNAc biosynthesis, anhMurNAc => UDP-MurNAc (module M00996, partly present)
Step 1: 1,6-Anhydro-N-acetyl-beta-muramate <=> N-Acetylmuramic acid 6-phosphate. Reaction R12755.
Step 2: N-Acetylmuramic acid 6-phosphate <=> N-Acetylmuramate. Reaction R11785.
Step 3: N-Acetylmuramate <=> N-Acetylmuramic acid alpha-1-phosphate. N-Acetylmuramate + ATP <=> N-Acetylmuramic acid alpha-1-phosphate + ADP (R11024, EC 2.7.1.221). Catalysed by N-acetylmuramate 1-kinase: tsaE (I3J27_00365).
Step 4: N-Acetylmuramic acid alpha-1-phosphate <=> UDP-N-acetylmuramate. N-Acetylmuramic acid alpha-1-phosphate + UTP <=> UDP-N-acetylmuramate + Diphosphate (R11025, EC 2.7.7.99). Catalysed by N-acetyl-alpha-D-muramate 1-phosphate uridylyltransferase: I3J27_00375.

## Further reactions
Acetyl-CoA <=> Malonyl-CoA. ATP + Acetyl-CoA + HCO3- <=> ADP + Orthophosphate + Malonyl-CoA (R00742, EC 6.4.1.2). Catalysed by acetyl-CoA carboxylase, biotin carboxylase subunit: accC (I3J27_17590); acetyl-CoA carboxylase carboxyl transferase subunit beta: accD (I3J27_00410); acetyl-CoA carboxylase biotin carboxyl carrier protein: accB (I3J27_17595); acetyl-CoA/propionyl-CoA/long-chain acyl-CoA carboxylase, biotin carboxylase, biotin carboxyl carrier protein: I3J27_33155.
3-Hydroxypropionyl-CoA <=> Propenoyl-CoA. 3-Hydroxypropionyl-CoA <=> Propenoyl-CoA + H2O (R03045, EC 4.2.1.17). Catalysed by enoyl-CoA hydratase: I3J27_11535; 3-hydroxyacyl-CoA dehydrogenase / enoyl-CoA hydratase / 3-hydroxybutyryl-CoA epimerase: I3J27_03640, I3J27_08270.
Malonyl-CoA + Acyl-carrier protein <=> Malonyl-[acyl-carrier protein]. Malonyl-CoA + Acyl-carrier protein <=> CoA + Malonyl-[acyl-carrier protein] (R01626, EC 2.3.1.39). Catalysed by [acyl-carrier-protein] S-malonyltransferase: fabD (I3J27_16560).
Catechol <=> 2-Hydroxymuconate semialdehyde. Catechol + Oxygen <=> 2-Hydroxymuconate semialdehyde (R00816, EC 1.13.11.2). Catalysed by catechol 2,3-dioxygenase: I3J27_06450, I3J27_37890.
2-Hydroxymuconate <=> gamma-Oxalocrotonate (R03966, EC 5.3.2.6). Catalysed by 4-oxalocrotonate tautomerase: I3J27_16240, I3J27_21105, I3J27_22505, I3J27_25695, I3J27_30605, I3J27_32545.
2-Hydroxy-2,4-pentadienoate <=> 4-Hydroxy-2-oxopentanoate. 2-Hydroxy-2,4-pentadienoate + H2O <=> 4-Hydroxy-2-oxopentanoate (R02601, EC 4.2.1.80). Catalysed by 2-keto-4-pentenoate hydratase: I3J27_01050.
4-Methylcatechol <=> 2-Hydroxy-5-methyl-cis,cis-muconic semialdehyde. 4-Methylcatechol + Oxygen <=> 2-Hydroxy-5-methyl-cis,cis-muconic semialdehyde (R05295, EC 1.13.11.2). Catalysed by catechol 2,3-dioxygenase: I3J27_06450, I3J27_37890.
2-Hydroxy-5-methyl-cis,cis-muconate <=> 2-Oxo-5-methyl-cis-muconate (R05389, EC 5.3.2.6). Catalysed by 4-oxalocrotonate tautomerase: I3J27_16240, I3J27_21105, I3J27_22505, I3J27_25695, I3J27_30605, I3J27_32545.
2-Oxoglutarate + Acetyl-CoA <=> (R)-2-Hydroxybutane-1,2,4-tricarboxylate. Acetyl-CoA + H2O + 2-Oxoglutarate <=> (R)-2-Hydroxybutane-1,2,4-tricarboxylate + CoA (R00271, EC 2.3.3.14). Catalysed by homocitrate synthase NifV: nifV (I3J27_34175).
Acetoacetyl-CoA <=> (R)-3-Hydroxybutanoyl-CoA. (R)-3-Hydroxybutanoyl-CoA + NADP+ <=> Acetoacetyl-CoA + NADPH + H+ (R01977, EC 1.1.1.36). Catalysed by acetoacetyl-CoA reductase: phbB (I3J27_02710).
(2S)-Ethylmalonyl-CoA <=> (2R)-Ethylmalonyl-CoA (R09979, EC 5.1.99.1). Catalysed by methylmalonyl-CoA/ethylmalonyl-CoA epimerase: mce.
2-Oxoglutarate <=> L-Glutamate. L-Glutamate + NADP+ + H2O <=> 2-Oxoglutarate + Ammonia + NADPH + H+ (R00248, EC 1.4.1.13). Catalysed by glutamate synthase (NADPH) large chain: gltB (I3J27_05160).
S-Adenosyl-L-methionine <=> S-Adenosylmethioninamine. S-Adenosyl-L-methionine + H+ <=> S-Adenosylmethioninamine + CO2 (R00178, EC 4.1.1.50). Catalysed by S-adenosylmethionine decarboxylase: speD (I3J27_32795).
5-Methylthio-D-ribose <=> S-Methyl-5-thio-D-ribose 1-phosphate. ATP + 5-Methylthio-D-ribose <=> ADP + S-Methyl-5-thio-D-ribose 1-phosphate (R04143, EC 2.7.1.100). Catalysed by 5-methylthioribose kinase: mtnK (I3J27_20825).
5'-Methylthioadenosine <=> S-Methyl-5-thio-D-ribose 1-phosphate. 5'-Methylthioadenosine + Orthophosphate <=> Adenine + S-Methyl-5-thio-D-ribose 1-phosphate (R01402, EC 2.4.2.28). Catalysed by purine-nucleoside/S-methyl-5'-thioadenosine phosphorylase / adenosine deaminase: pgeF.
S-Methyl-5-thio-D-ribose 1-phosphate <=> S-Methyl-5-thio-D-ribulose 1-phosphate (R04420, EC 5.3.1.23). Catalysed by methylthioribose-1-phosphate isomerase: mtnA (I3J27_38205).
Cobalt-factor III <=> Cobalt-precorrin 4. S-Adenosyl-L-methionine + Cobalt-factor III + Reduced acceptor <=> S-Adenosyl-L-homocysteine + Cobalt-precorrin 4 + Acceptor (R11580, EC 2.1.1.272). Catalysed by precorrin-3B C17-methyltransferase / cobalt-factor III methyltransferase: cobJ.
Cobalt-precorrin 4 <=> Cobalt-precorrin 5A. Cobalt-precorrin 4 + S-Adenosyl-L-methionine <=> Cobalt-precorrin 5A + S-Adenosyl-L-homocysteine (R05810, EC 2.1.1.271). Catalysed by precorrin-4/cobalt-precorrin-4 C11-methyltransferase: cobM.
Cobalt-dihydro-precorrin 6 <=> Cobalt-precorrin 7. Cobalt-dihydro-precorrin 6 + S-Adenosyl-L-methionine <=> Cobalt-precorrin 7 + S-Adenosyl-L-homocysteine + CO2 (R07774, EC 2.1.1.196). Catalysed by precorrin-6B C5,15-methyltransferase / cobalt-precorrin-6B C5,C15-methyltransferase: cbiE.
Cobalt-precorrin 7 <=> Cobalt-precorrin 8. Cobalt-precorrin 7 + S-Adenosyl-L-methionine <=> Cobalt-precorrin 8 + S-Adenosyl-L-homocysteine (R07775, EC 2.1.1.289). Catalysed by precorrin-6B C5,15-methyltransferase / cobalt-precorrin-6B C5,C15-methyltransferase: cbiE.
Phosphoenolpyruvate <=> Pyruvate. ATP + Pyruvate <=> ADP + Phosphoenolpyruvate (R00200, EC 2.7.1.40). Catalysed by pyruvate kinase: pyk (I3J27_31620).
5-Oxopentanoate <=> Glutarate. 5-Oxopentanoate + NAD+ + H2O <=> Glutarate + NADH + H+ (R02401, EC 1.2.1.20). Catalysed by succinate-semialdehyde dehydrogenase / glutarate-semialdehyde dehydrogenase: I3J27_00100, I3J27_03190, I3J27_12885, I3J27_14475.
Glutaryl-CoA <=> Crotonoyl-CoA. Glutaryl-CoA + Electron-transferring flavoprotein <=> Crotonoyl-CoA + Reduced electron-transferring flavoprotein + CO2 (R02488, EC 1.3.8.6). Catalysed by glutaryl-CoA dehydrogenase: I3J27_09405.
D-Glycerate <=> 2-Phospho-D-glycerate. D-Glycerate + ATP <=> 2-Phospho-D-glycerate + ADP (R08572, EC 2.7.1.165). Catalysed by glycerate 2-kinase: I3J27_35990.
GTP <=> 2,5-Diamino-6-(5-phospho-D-ribosylamino)pyrimidin-4(3H)-one. GTP + 4 H2O <=> Formate + 2,5-Diamino-6-(5-phospho-D-ribosylamino)pyrimidin-4(3H)-one + 2 Orthophosphate (R00425, EC 3.5.4.25). Catalysed by 3,4-dihydroxy 2-butanone 4-phosphate synthase / GTP cyclohydrolase II: ribB (I3J27_09400), ribB (I3J27_14555).
2,5-Diamino-6-(5-phospho-D-ribosylamino)pyrimidin-4(3H)-one <=> 5-Amino-6-(5'-phosphoribosylamino)uracil. 2,5-Diamino-6-(5-phospho-D-ribosylamino)pyrimidin-4(3H)-one + H2O <=> 5-Amino-6-(5'-phosphoribosylamino)uracil + Ammonia (R03459, EC 3.5.4.26). Catalysed by diaminohydroxyphosphoribosylaminopyrimidine deaminase / 5-amino-6-(5-phosphoribosylamino)uracil reductase: ribD (I3J27_21700).
5-Amino-6-(5'-phosphoribosylamino)uracil <=> 5-Amino-6-(5'-phospho-D-ribitylamino)uracil. 5-Amino-6-(5'-phospho-D-ribitylamino)uracil + NADP+ <=> 5-Amino-6-(5'-phosphoribosylamino)uracil + NADPH + H+ (R03458, EC 1.1.1.193). Catalysed by diaminohydroxyphosphoribosylaminopyrimidine deaminase / 5-amino-6-(5-phosphoribosylamino)uracil reductase: ribD.
D-Ribulose 5-phosphate <=> L-3,4-Dihydroxybutan-2-one 4-phosphate. D-Ribulose 5-phosphate <=> L-3,4-Dihydroxybutan-2-one 4-phosphate + Formate (R07281, EC 4.1.99.12). Catalysed by 3,4-dihydroxy 2-butanone 4-phosphate synthase / GTP cyclohydrolase II: ribB.
